Methane metabolism in Salmonella enterica subsp enterica serovar 4512i str CVM23701
Subsystem of AGORA2 Salmonella enterica subsp enterica serovar 4512i str CVM23701, a genome-scale metabolic model of Salmonella enterica subsp enterica serovar 4512i str CVM23701, version 2.01. It holds 5 reactions and 5 genes.

- D-arabino-6-Phospho-hex-3-ulose ⇌ D-Fructose 6-phosphate in the cytosol. 6-phospho-3-hexuloisomerase (EC 5.3.1.27), encoded by SE451236_RS02585 or WP_001149561.1. MetaNetX MNXR85335.
- alpha,beta-Dihydroxyethyl-ThDP + formaldehyde ⇌ glycerone + proton + Thiamine diphosphate in the cytosol. alpha,beta-Dihydroxyethyl-TPP:formaldehyde glycolaldehydetransferase, encoded by WP_000006777.1.
- formaldehyde + D-xylulose 5-phosphate(2-) ⇌ glycerone + Glyceraldehyde 3-phosphate in the cytosol. D-Xylulose-5-phosphate:formaldehyde glycolaldehydetransferase, encoded by WP_000006777.1.
- hydroxymethylglutathione + Nicotinamide adenine dinucleotide ⇌ S-formylglutathionate(1-) + proton + Nicotinamide adenine dinucleotide - reduced in the cytosol. formaldehyde dehydrogenase (EC 1.1.1, 1.1.1.284), encoded by SE451236_RS14175. MetaNetX MNXR2062.
- S-(hydroxymethyl)glutathione(1-) + Nicotinamide adenine dinucleotide phosphate ⇌ S-formylglutathionate(1-) + proton + Nicotinamide adenine dinucleotide phosphate - reduced in the cytosol. S-(hydroxymethyl)glutathione:NADP+ oxidoreductase (EC 1.1.1.284), encoded by WP_000646113.1 or SE451236_RS14175. MetaNetX MNXR8605.